AGORA2 Bacillus cereus E33L: Ascorbate and aldarate metabolism
Organism: Bacillus cereus E33L
7 reactions and 8 genes.

- D-Galactarate → 5-Dehydro-4-deoxy-D-glucarate + H2O in the cytosol. galactarate dehydratase (EC 4.2.1.42), encoded by WP_001024135.1 or BF28_RS28530 or BF28_RS24735.
- 5-Dehydro-4-deoxy-D-glucarate + H+ → 2,5-Dioxopentanoate + CO2 + H2O in the cytosol. 5-Dehydro-4-deoxy-D-glucarate hydro-lyase (decarboxylating), irreversible, encoded by WP_000168683.1.
- D-glucarate(2-) → 5-Dehydro-4-deoxy-D-glucarate + H2O in the cytosol. glucarate dehydratase (EC 4.2.1.40), encoded by WP_000471994.1 or WP_000471974.1.
- D-glucarate(2-) → 2-Dehydro-3-deoxy-D-glucarate + H2O in the cytosol. D-glucarate hydro-lyase (EC 4.2.1.40), encoded by WP_000471974.1 or WP_000471994.1.
- L-ascorbate + H+ ⇌ L-xylo-Hexulonolactone in the cytosol. L-gulono-1,4-lactone oxidase (EC 1.1.3.8), encoded by BF28_RS27555.
- L-gulono-1,4-lactone + O2 → Hydrogen peroxide + L-xylo-Hexulonolactone in the cytosol. L-gulono-1,4-lactone oxidase (EC 1.1.3.8), encoded by BF28_RS27555.
- L-gulono-1,4-lactone + H2O ⇌ L-gulonate + H+ in the cytosol. L-Gulono-1,4-lactone lactonohydrolase, encoded by WP_001254065.1.

Genes: WP_000168683.1, WP_001024135.1, BF28_RS28530, BF28_RS24735, WP_000471994.1, WP_000471974.1, BF28_RS27555, WP_001254065.1